NAD metabolism in Enterococcus faecalis Merz192
Subsystem of AGORA2 Enterococcus faecalis Merz192, a genome-scale metabolic model of Enterococcus faecalis Merz192, version 2.01. It holds 11 reactions and 9 genes.

reaction | equation | compartment | EC | gene rule | PMID
NADK: NAD Kinase | ATP + NAD+ -> ADP + H+ + NADP+ | cytosol | 2.7.1.23 | WU5_RS17585 | -
NADK2: NAD kinase (dTTP) | dTTP + NAD+ -> dTDP + H+ + NADP+ | cytosol | 2.7.1.23 | WU5_RS17585 | -
NPR: NADH peroxidase | Hydrogen peroxide + H+ + NADH -> 2 H2O + NAD+ | cytosol | - | WU5_RS15065 | -
PNP: Purine-Nucleoside Phosphorylase | phosphate + N-Ribosylnicotinamide <-> H+ + Nicotinamide + alpha-D-Ribose 1-phosphate | cytosol | 2.4.2.-, 2.4.2.1 | (WU5_RS04505 or WU5_RS04510) or WU5_RS04505 | -
NNAM: nicotinamidase | H2O + Nicotinamide -> Nicotinate + Ammonium | cytosol | 3.5.1.19 | WU5_RS06785 | -
NAPRT: NAPRTase | H+ + Nicotinate + 5-Phospho-alpha-D-ribose 1-diphosphate -> Nicotinate D-ribonucleotide + Diphosphate | cytosol | 2.4.2.11 | WU5_RS17390 | -
NNATr: Nicotinate-Nucleotide Adenylyltransferase | ATP + H+ + Nicotinate D-ribonucleotide -> Deamino-NAD+ + Diphosphate | cytosol | 2.7.7.1, 2.7.7.18 | 1169248.3.2471_4.peg | -
NADS1: NAD synthase (nh3) | ATP + Deamino-NAD+ + Ammonium -> AMP + H+ + NAD+ + Diphosphate | cytosol | 6.3.1.5, 6.3.5.1 | 1169248.3.2227.peg | -
NNDMBRT: Nicotinate-nucleotide dimethylbenzimidazole phosphoribosyltransferase | 5,6-Dimethylbenzimidazole + Nicotinate D-ribonucleotide -> N1-(5-Phospho-alpha-D-ribosyl)-5,6-dimethylbenzimidazole + H+ + Nicotinate | cytosol | 2.4.2.21 | - | -
NP1_r: nucleotide phosphatase | H+ + Nicotinate + alpha-D-Ribose 1-phosphate <-> Nicotinate D-ribonucleoside + phosphate | cytosol | 2.4.2.1 | WU5_RS04510 or WU5_RS04505 | -
NT5C: Nicotinate D-Ribonucleotide Phosphohydrolase | H2O + Nicotinate D-ribonucleotide -> Nicotinate D-ribonucleoside + phosphate | cytosol | 3.1.3.-, 3.1.3.5 | WU5_RS04080 | -

Genes: WU5_RS17585, 1169248.3.2227.peg, WU5_RS17390, WU5_RS06785, 1169248.3.2471_4.peg, WU5_RS04510, WU5_RS04505, WU5_RS15065, WU5_RS04080